# Nucleotide metabolism - Burkholderia sp. MS455
KEGG pathway buv01232
Organism: Burkholderia sp. MS455 (Prokaryotes > Bacteria > Betaproteobacteria > Burkholderia)
Projected from a reference pathway through KEGG orthologs, so not all of it need apply to this organism.
Only part of this genome's gene assignments is listed here.
Class: Pathway map

Guanine ribonucleotide biosynthesis, IMP => GDP,GTP (module M00050, partly present)
1. IMP => Xanthosine 5'-phosphate. Reaction R01130.
2. Xanthosine 5'-phosphate => GMP. ATP + Xanthosine 5'-phosphate + Ammonia <=> AMP + Diphosphate + GMP (R01230, EC 6.3.5.2). Catalysed by GMP synthase (glutamine-hydrolysing): FPJ27_28545. Alternatively: ATP + Xanthosine 5'-phosphate + L-Glutamine + H2O <=> AMP + Diphosphate + GMP + L-Glutamate (R01231, EC 6.3.5.2). Catalysed by GMP synthase (glutamine-hydrolysing): FPJ27_28545.
3. GMP <=> GDP. ATP + GMP <=> ADP + GDP (R00332, EC 2.7.4.8). Catalysed by guanylate kinase: FPJ27_24440.
4. GDP <=> GTP. Reaction R00330.

Guanine ribonucleotide degradation, GMP => Urate (module M00959, partly present)
1. GMP => Guanosine. GMP + H2O <=> Guanosine + Orthophosphate (R01227, EC 3.1.3.5). Catalysed by 5'/3'-nucleotidase: surE (FPJ27_05575), surE (FPJ27_29325).
2. Guanosine <=> Guanine. Reaction R02147.
3. Guanine => Xanthine. Guanine + H2O <=> Xanthine + Ammonia (R01676, EC 3.5.4.3). Catalysed by guanine deaminase: guaD (FPJ27_24565).
4. Xanthine => Urate. Reaction R02103 or R02107.

Further reactions
- IMP => Inosine. IMP + H2O <=> Inosine + Orthophosphate (R01126, EC 3.1.3.5). Catalysed by 5'/3'-nucleotidase: surE.
- AMP => Adenosine. AMP + H2O <=> Adenosine + Orthophosphate (R00183, EC 3.1.3.5). Catalysed by 5'/3'-nucleotidase: surE.
- N6-(1,2-Dicarboxyethyl)-AMP => AMP. N6-(1,2-Dicarboxyethyl)-AMP <=> Fumarate + AMP (R01083, EC 4.3.2.2). Catalysed by adenylosuccinate lyase: purB (FPJ27_22855).
- dGMP => Deoxyguanosine. dGMP + H2O <=> Deoxyguanosine + Orthophosphate (R01968, EC 3.1.3.5). Catalysed by 5'/3'-nucleotidase: surE.
- dGMP <=> dGDP. ATP + dGMP <=> ADP + dGDP (R02090, EC 2.7.4.8). Catalysed by guanylate kinase: FPJ27_24440.
- Uracil => UMP. UMP + Diphosphate <=> Uracil + 5-Phospho-alpha-D-ribose 1-diphosphate (R00966, EC 2.4.2.9). Catalysed by uracil phosphoribosyltransferase: FPJ27_31900; pyrimidine operon attenuation protein / uracil phosphoribosyltransferase: pyrR (FPJ27_23815).
- UMP => Uridine. UMP + H2O <=> Uridine + Orthophosphate (R00963, EC 3.1.3.5). Catalysed by 5'/3'-nucleotidase: surE.
- CMP => Cytidine. CMP + H2O <=> Cytidine + Orthophosphate (R00511, EC 3.1.3.5). Catalysed by 5'/3'-nucleotidase: surE.
- dUMP => Deoxyuridine. dUMP + H2O <=> Deoxyuridine + Orthophosphate (R02102, EC 3.1.3.5). Catalysed by 5'/3'-nucleotidase: surE.
- dCMP => Deoxycytidine. dCMP + H2O <=> Deoxycytidine + Orthophosphate (R01664, EC 3.1.3.5). Catalysed by 5'/3'-nucleotidase: surE.
- dCTP => dUTP. dCTP + H2O <=> dUTP + Ammonia (R02325, EC 3.5.4.13). Catalysed by dCTP deaminase: FPJ27_32610.
- dTMP => Thymidine. dTMP + H2O <=> Thymidine + Orthophosphate (R01569, EC 3.1.3.5). Catalysed by 5'/3'-nucleotidase: surE.
- Thymidine <=> Thymine. Thymidine + Orthophosphate <=> Thymine + 2-Deoxy-D-ribose 1-phosphate (R01570, EC 2.4.2.4). Catalysed by thymidine phosphorylase: deoA (FPJ27_04135).
- Xanthosine 5'-phosphate => Xanthosine. Xanthosine 5'-phosphate + H2O <=> Xanthosine + Orthophosphate (R02719, EC 3.1.3.5). Catalysed by 5'/3'-nucleotidase: surE.
- XTP => Xanthosine 5'-phosphate. XTP + H2O <=> Xanthosine 5'-phosphate + Diphosphate (R02720, EC 3.6.1.66). Catalysed by XTP/dITP diphosphohydrolase: rdgB (FPJ27_24425).
- dITP => 2'-Deoxyinosine 5'-phosphate. dITP + H2O <=> 2'-Deoxyinosine 5'-phosphate + Diphosphate (R03531, EC 3.6.1.66). Catalysed by XTP/dITP diphosphohydrolase: rdgB.
- 2'-Deoxyinosine 5'-phosphate => Deoxyinosine. 2'-Deoxyinosine 5'-phosphate + H2O <=> Deoxyinosine + Orthophosphate (R12958, EC 3.1.3.5). Catalysed by 5'/3'-nucleotidase: surE.
- dAMP => Deoxyadenosine. dAMP + H2O <=> Deoxyadenosine + Orthophosphate (R02088, EC 3.1.3.5). Catalysed by 5'/3'-nucleotidase: surE.

Modules complete in this genome
- Adenine ribonucleotide biosynthesis, IMP => ADP,ATP (M00049)
